Iron uptake and metabolism in an organism or community that the file does not name
Subsystem of SRR9220520.asm1 (Gibbons-Lab/2021_microbiome_course_data), a genome-scale metabolic model of an organism or community that the file does not name. It holds 6 reactions and 2 genes.
The model file names no subsystems; reactions are grouped by the subsystem or pathway that their identifiers have in BiGG, VMH, KEGG or MetaCyc, so a group may be only a fragment of its pathway.

1. Iron transport from ferric dicitrate via ABC system  periplasm
   ATP [cytosol] + Fe(III)dicitrate [periplasm] + H2O [cytosol] -> ADP [cytosol] + Fe(III)dicitrate [cytosol] + H+ [cytosol] + Phosphate [cytosol]
   Genes: k141_26_271

2. Ferric dicitrate chelation
   2 Citrate + Iron (Fe3+) <-> Fe(III)dicitrate  (cytosol)
   Genes: none (spontaneous)

3. Ferrypioverdine  Pputida specific  Ton dependent transport
   Ferrypyoverdine P putida KT2440 specific [extracellular space] + H+ [periplasm] -> Ferrypyoverdine P putida KT2440 specific [periplasm] + H+ [cytosol]

4. Ferrypyoverdine  dissociation reduction  Pputida specific
   2 Ferrypyoverdine P putida KT2440 specific + Reduced pyrroloquinoline-quinone <-> 2 Fe2+ + 2 H+ + Pyrroloquinoline-quinone + 2 Pyoverdine P putida specific  (periplasm)

5. Pyoverdine export system
   ATP [cytosol] + H2O [cytosol] + Pyoverdine P putida specific [periplasm] -> ADP [cytosol] + H+ [cytosol] + Phosphate [cytosol] + Pyoverdine P putida specific [extracellular space]
   Genes: k141_14_18

6. Ferripyoverdine complex formation  P putida KT2440 specific
   Iron (Fe3+) + Pyoverdine P putida specific <-> Ferrypyoverdine P putida KT2440 specific  (extracellular space)
   Genes: none (spontaneous)